Tyrosine, Tryptophan, and Phenylalanine Metabolism in an organism or community that the file does not name
Subsystem of E. coli iJR904 (bioasp/meneco-pp), a genome-scale metabolic model of an organism or community that the file does not name. It holds 13 reactions.
The model file names no subsystems; reactions are grouped by the subsystem or pathway that their identifiers have in BiGG, VMH, KEGG or MetaCyc, so a group may be only a fragment of its pathway.

1. 3-deoxy-D-arabino-heptulosonate 7-phosphate synthetase (DDPA), EC 2.5.1.54
   D-Erythrose 4-phosphate + H2O + Phosphoenolpyruvate => Phosphate + 2-Dehydro-3-deoxy-D-arabino-heptonate 7-phosphate  (cytosol)

2. Phenylalanine transaminase (PHETA1), EC 2.6.1.1, 2.6.1.5, 2.6.1.57
   2-Oxoglutarate + phe-L <=> glu-L + Phenylpyruvate  (cytosol)

3. Tyrosine transaminase (TYRTA), EC 2.6.1.1, 2.6.1.5, 2.6.1.57
   2-Oxoglutarate + tyr-L <=> glu-L + 3-(4-Hydroxyphenyl)pyruvate  (cytosol)

4. Prephenate dehydratase (PPNDH), EC 4.2.1.51, 4.2.1.91
   H+ + Prephenate => CO2 + Phenylpyruvate + H2O  (cytosol)

5. Shikimate kinase (SHKK), EC 2.7.1.71
   ATP C10H12N5O13P3 + Shikimate => ADP C10H12N5O10P2 + H+ + Shikimate 5-phosphate  (cytosol)

6. 3-phosphoshikimate 1-carboxyvinyltransferase (PSCVT), EC 2.5.1.19
   Phosphoenolpyruvate + Shikimate 5-phosphate <=> Phosphate + 5-O-(1-Carboxyvinyl)-3-phosphoshikimate  (cytosol)

7. Chorismate synthase (CHORS), EC 4.2.3.5
   5-O-(1-Carboxyvinyl)-3-phosphoshikimate => Phosphate + Chorismate  (cytosol)

8. Anthranilate synthase (ANS), EC 4.1.3.27
   Chorismate + gln-L => Pyruvate + H+ + glu-L + Anthranilate  (cytosol)

9. Anthranilate phosphoribosyltransferase (ANPRT), EC 2.4.2.18
   Anthranilate + 5-Phospho-alpha-D-ribose 1-diphosphate => N-(5-Phospho-D-ribosyl)anthranilate + Diphosphate  (cytosol)

10. Phosphoribosylanthranilate isomerase (irreversible) (PRAIi), EC 5.3.1.24
   N-(5-Phospho-D-ribosyl)anthranilate => 1-(2-Carboxyphenylamino)-1-deoxy-D-ribulose 5-phosphate  (cytosol)

11. Tryptophanase (L-tryptophan) (TRPAS2), EC 4.1.99.1
   H2O + trp-L <=> Pyruvate + Indole + Ammonium  (cytosol)

12. Tryptophan synthase (indole) (TRPS2), EC 4.2.1.122, 4.2.1.20
   Indole + ser-L => trp-L + H2O  (cytosol)

13. Tryptophan synthase (indoleglycerol phosphate) (TRPS1), EC 4.2.1.20
   C'-(3-Indolyl)-glycerol 3-phosphate + ser-L => trp-L + H2O + Glyceraldehyde 3-phosphate  (cytosol)